Gut microbiome atlas model msp_1046: Valine, leucine and isoleucine degradation
Organism: Clostridium tertium (metagenomic species pangenome msp_1046)
4 reactions.
The model file names no subsystems; reactions are grouped by the subsystem or pathway that their identifiers have in BiGG, VMH, KEGG or MetaCyc, so a group may be only a fragment of its pathway.

reaction | equation | compartment | EC | gene rule | PMID
L-Leucine:2-oxoglutarate aminotransferase | 2-Oxoglutarate + L-Leucine ⇌ L-Glutamate + 4MOP | cytosol | 2.6.1.42, 2.6.1.6, 2.6.1.67 | - | -
L-Valine:2-oxoglutarate aminotransferase | 2-Oxoglutarate + L-Valine ⇌ L-Glutamate + 3-Methyl-2-oxobutanoate | cytosol | 2.6.1.42, 2.6.1.6 | - | -
L-Isoleucine:2-oxoglutarate aminotransferase | 2-Oxoglutarate + L-Isoleucine ⇌ L-Glutamate + 3MOP | cytosol | 2.6.1.42 | - | -
(S)-Methylmalonate semialdehyde:NAD+ oxidoreductase | H2O + NAD + 3-Oxo-2-methylpropanoate → NADH + 2 H+ + Methylmalonate | cytosol | 1.2.1.3 | - | -